Path2Models BMID000000141119: Taurine and hypotaurine metabolism
Organism: Geobacillus sp. (strain Y412MC52)
5 reactions and 17 genes.
The model assigns no subsystems; reactions are grouped by the KEGG pathway of their KEGG reaction, so a group may be only a fragment of its pathway. Arrows are two-way because the pipeline did not curate directions.

- H2O + L-alanine zwitterion + NAD(+) ⇌ H(+) + NADH(2-) + NH4(+) + pyruvate in the intracellular. L-Alanine:NAD+ oxidoreductase (deaminating) (EC 1.4.1.1), encoded by GYMC52_2787 or GYMC52_3545 or MetaCyc_GH52_2881_MONOMER or MetaCyc_GH52_3660_MONOMER.
- H2O + NAD(+) + L-glutamate ⇌ H(+) + NADH(2-) + NH4(+) + 2-oxoglutarate in the intracellular. L-glutamate:NAD+ oxidoreductase (deaminating) (EC 1.4.1.2, 1.4.1.3, 1.4.1.4), encoded by GYMC52_0167 or GYMC52_2217 or GYMC52_1340 or GYMC52_1352 or GYMC52_1353 or GYMC52_2154 or MetaCyc_GH52_2312_MONOMER.
- CoA + acetyl phosphate(2-) ⇌ acetyl-CoA(4-) + phosphate in the intracellular. acetyl-CoA:phosphate acetyltransferase (EC 2.3.1.8), encoded by GYMC52_0877 or GYMC52_3504 or MetaCyc_GH52_3619_MONOMER.
- taurine + (5-L-Glutamyl)-peptide ⇌ a peptide + 5-Glutamyl-taurine in the intracellular. (5-L-glutamyl)-peptide:taurine 5-glutamyltransferase (EC 2.3.2.2), encoded by GYMC52_3428.
- acetyl phosphate(2-) + ADP ⇌ acetate + ATP in the intracellular. ATP:acetate phosphotransferase (EC 2.7.2.1, 2.7.2.15), encoded by GYMC52_2821 or MetaCyc_GH52_2915_MONOMER.